Model exported by TranSyT software (merlin-sysbio/kb_transyt): genome-scale metabolic model of Escherichia coli str. K-12 substr. MG1655
File transyt.xml in the GitHub repository merlin-sysbio/kb_transyt.

The model has 1613 reactions, 836 metabolites and 575 genes. Metabolites by compartment: internal 431, external 405.
The model file names no subsystems; reactions are grouped by the subsystem or pathway that their identifiers have in BiGG, VMH, KEGG or MetaCyc, so a group may be only a fragment of its pathway.

Subsystems (reactions, genes):
- Transport: 1584, 575
- Reactions with no subsystem: 29, 7